One subsystem of AGORA2 Fusobacterium nucleatum subsp nucleatum ATCC 23726, a genome-scale metabolic model of Fusobacterium nucleatum subsp nucleatum ATCC 23726, version 2.01: 26 reactions and 34 genes.

1. alcohol dehydrogenase (ethanol), EC 1.1.1.1, 1.1.1.71
   Ethanol + NAD+ <=> Acetaldehyde + H+ + NADH  (cytosol)
   Genes: C4N14_RS03970 or C4N14_RS03970

2. Aldehyde Dehydrogenase (Acetaldehyde, NAD), EC 1.2.1.3, 1.2.1.5
   Acetaldehyde + H2O + NAD+ => Acetate + 2 H+ + NADH  (cytosol)
   Genes: WP_005903036.1 or WP_005903237.1

3. Acetyl Coenzyme A Synthetase, EC 6.2.1.1
   Acetate + ATP + CoA => Acetyl-CoA + AMP + Diphosphate  (cytosol)

4. Enolase, EC 4.2.1.11
   D-Glycerate 2-phosphate <=> H2O + Phosphoenolpyruvate  (cytosol)
   Genes: 525283.3.2029_3.peg

5. Pyruvate Kinase, EC 2.7.1.40
   ADP + H+ + Phosphoenolpyruvate => ATP + Pyruvate  (cytosol)
   Genes: 525283.3.2030_36.peg

6. L-Lactate Dehydrogenase, EC 1.1.1.27
   L-lactate + NAD+ <=> H+ + NADH + Pyruvate  (cytosol)
   Genes: (WP_005903117.1 or C4N14_RS06290) or (C4N14_RS06290 or WP_005903117.1)

7. Pyruvate,phosphate dikinase., EC 2.7.9.1
   ATP + phosphate + Pyruvate => AMP + H+ + Phosphoenolpyruvate + Diphosphate  (cytosol)
   Genes: C4N14_RS08255 or WP_005903450.1

8. fructose-1-phosphate kinase, EC 2.7.1.56
   ATP + D-Fructose 1-phosphate => ADP + D-Fructose 1,6-bisphosphate + H+  (cytosol)
   Genes: ((WP_005902275.1 or C4N14_RS10645) and unknown gene) or (WP_005903079.1 or C4N14_RS02205)

9. Fructose-Bisphosphate Aldolase, EC 4.1.2.13
   D-Fructose 1,6-bisphosphate <=> Dihydroxyacetone phosphate + Glyceraldehyde 3-phosphate  (cytosol)
   Genes: 525283.3.10_4.peg

10. Triose-Phosphate Isomerase, EC 5.3.1.1
   Dihydroxyacetone phosphate <=> Glyceraldehyde 3-phosphate  (cytosol)
   Genes: 525283.3.413_45.peg

11. Glyceraldehyde-3-Phosphate Dehydrogenase, EC 1.2.1.12, 1.2.1.59
   Glyceraldehyde 3-phosphate + NAD+ + phosphate <=> 3-Phospho-D-glyceroyl phosphate + H+ + NADH  (cytosol)
   Genes: 525283.3.295_11.peg

12. Diphosphoglyceromutase, EC 5.4.2.4
   3-Phospho-D-glyceroyl phosphate <=> 2,3-bisphosphonato-D-glycerate(5-) + H+  (cytosol)
   Genes: C4N14_RS09445

13. D-Glyceraldehyde-3-phosphate:NADP+ oxidoreductase(phosphorylating), EC 1.2.1.13, 1.2.1.59
   Glyceraldehyde 3-phosphate + NADP+ + phosphate <=> 3-Phospho-D-glyceroyl phosphate + H+ + NADPH  (cytosol)
   Genes: 525283.3.1168_12.peg

14. Phosphoglycerate Kinase, EC 2.7.2.3
   3-Phospho-D-glycerate + ATP <=> 3-Phospho-D-glyceroyl phosphate + ADP  (cytosol)
   Genes: 525283.3.297_30.peg

15. Fructose-Bisphosphatase, EC 3.1.3.11
   D-Fructose 1,6-bisphosphate + H2O => D-Fructose 6-phosphate + phosphate  (cytosol)
   Genes: 525283.3.1368_9.peg or 525283.3.870_10.peg

16. beta-D-Glucose 6-phosphate ketol-isomerase, EC 5.3.1.9
   beta-D-glucose 6-phosphate <=> D-Fructose 6-phosphate  (cytosol)
   Genes: WP_005903199.1 or C4N14_RS01950

17. Phosphofructokinase, EC 2.7.1.11
   ATP + D-Fructose 6-phosphate => ADP + D-Fructose 1,6-bisphosphate + H+  (cytosol)
   Genes: 525283.3.828_22.peg

18. Glucose-6-Phosphate Isomerase, EC 5.3.1.9
   D-Glucose 6-phosphate <=> D-Fructose 6-phosphate  (cytosol)
   Genes: 525283.3.1148_27.peg

19. aldose 1-epimerase (glucose), reversible, EC 5.1.3.3
   beta D-glucose <=> D-glucose  (cytosol)
   Genes: C4N14_RS01055

20. glucose-1-phosphate adenylyltransferase, EC 2.7.7.27
   ATP + D-Glucose 1-phosphate + H+ => ADP alpha-D-glucoside(2-) + Diphosphate  (cytosol)
   Genes: C4N14_RS07920 and (C4N14_RS07915 or WP_011016703.1)

21. pyruvate dehydrogenase (dihydrolipoamide dehydrogenase), EC 1.8.1.4
   dihydrolipoamide + NAD+ => H+ + lipoamide + NADH  (cytosol)
   Genes: C4N14_RS08130

22. Phosphofructokinase, EC 2.7.1.11
   ATP + D-Tagatose 6-phosphate => ADP + H+ + D-Tagatose 1,6-biphosphate  (cytosol)
   Genes: ((C4N14_RS10645 or WP_005902275.1) and unknown gene) or (WP_005902755.1 or C4N14_RS10120) or WP_005903583.1 or (WP_005903079.1 or C4N14_RS02205)

23. Phosphoglycerate Mutase, EC 5.4.2.1, 5.4.2.11, 5.4.2.12
   D-Glycerate 2-phosphate <=> 3-Phospho-D-glycerate  (cytosol)
   Genes: 525283.3.595_33.peg

24. Phosphoglucomutase, EC 5.4.2.2, 5.4.2.5, 5.4.2.8
   D-Glucose 1-phosphate <=> D-Glucose 6-phosphate  (cytosol)
   Genes: C4N14_RS09445

25. alpha-D-Glucose 6-phosphate ketol-isomerase, EC 5.3.1.9
   D-Glucose 6-phosphate <=> beta-D-glucose 6-phosphate  (cytosol)
   Genes: C4N14_RS01950 or WP_005903199.1

26. D-Glyceraldehyde:NAD+ Oxidoreductase Ec:1.2.1.3
   D-Glyceraldehyde + H2O + NAD+ <=> D-glycerate + 2 H+ + NADH  (cytosol)
   Genes: WP_005903237.1 or WP_005903036.1

Subsystem: Glycolysis/gluconeogenesis